Inositol phosphate metabolism in Klebsiella pneumoniae UHKPC24
Subsystem of AGORA2 Klebsiella pneumoniae UHKPC24, a genome-scale metabolic model of Klebsiella pneumoniae UHKPC24, version 2.01. It holds 17 reactions and 22 genes.
Reactions are grouped by the subsystem they have in other AGORA2 strains.

reaction | equation | compartment | EC | gene rule | PMID
1-Phosphatidyl-1D-Myo-Inositol-3, 4-Bisphosphate 4-Phosphohydrolase | H2O + 1-phosphatidyl-1D-myo-inositol 3,4-bisphosphate(5-) => 1-phosphatidyl-1D-myo-inositol 3-phosphate(3-) + phosphate | cytoplasm | 3.1.3.66 | HK35_RS21820 | -
Phosphatidylinositol-3, 4, 5-Trisphosphate 3-Phosphatase | H2O + 1-phosphatidyl-1D-myo-inositol 3,4-bisphosphate(5-) => 1-phosphatidyl-1D-myo-inositol 4-phosphate(3-) + phosphate | cytoplasm | 3.1.3.67 | WP_004140335.1 | -
ATP:1-phosphatidyl-1D-myo-inositol-4-phosphate 5-phosphotransferase | ATP + 1-phosphatidyl-1D-myo-inositol 4-phosphate(3-) <=> ADP + H+ + phosphatidylinositol 4,5-bisphosphate | cytoplasm | - | WP_002920267.1 | -
Inositol-1, 3-Bisphosphate 3-Phosphatase | H2O + 1D-myo-Inositol 1,3-bisphosphate => 1D-myo-inositol 1-phosphate(2-) + phosphate | cytoplasm | 3.1.3.64 | WP_004140335.1 | -
Myo-Inositol 1-Phosphatase | H2O + 1D-myo-inositol 1-phosphate(2-) => myo-inositol + phosphate | cytoplasm | 3.1.3.25 | HK35_RS02840 or HK35_RS17595 or HK35_RS22390 | -
inositol 2 dehydrogenase | myo-inositol + NAD+ => 2-Inosose + H+ + NADH | cytoplasm | 1.1.1.18 | HK35_RS09450 or HK35_RS09460 or WP_004152192.1 | -
2-Inosose dehydratase | 2-Inosose => D-2,3-Diketo 4-deoxy-epi-inositol + H2O | cytoplasm | 4.2.1.44 | HK35_RS09445 or HK35_RS21315 or HK35_RS25950 | -
D-2,3-Diketo 4-deoxy-epi-inositol dehydratase | D-2,3-Diketo 4-deoxy-epi-inositol + H2O => 2-deoxy-5-keto-D-gluconic acid + H+ | cytoplasm | 3.7.1 | HK35_RS25935 | -
5-deoxy-glucuronate isomerase (EC 5.3.1.-) | 5-Deoxy glucuronic acid <=> 2-deoxy-5-keto-D-gluconic acid | cytoplasm | 5.3.1.30 | WP_002886959.1 or HK35_RS04645 | -
2-Deoxy-5-Keto-D-gluconate kinase | ATP + 2-deoxy-5-keto-D-gluconic acid => ADP + 6-phosphonato-5-dehydro-2-deoxy-D-gluconate(3-) + H+ | cytoplasm | 2.7.1.92 | (WP_002886959.1 or HK35_RS04645) and HK35_RS25925 | -
2-Deoxy-5-keto-D-gluconate 6-phosphate aldolase | 6-phosphonato-5-dehydro-2-deoxy-D-gluconate(3-) => Dihydroxyacetone phosphate + 3-oxopropanoate | cytoplasm | 4.1.2.29 | - | -
D-2,3-Dikety 4-deoxy-epi-inisitol dehydratase | D-2,3-Diketo 4-deoxy-epi-inositol + H2O => 5-Deoxy glucuronic acid + H+ | cytoplasm | 3.7.1.22 | HK35_RS25935 or HK35_RS06260 | -
Inositol-1, 4, 5-Trisphosphate 3-Kinase | ATP + 1D-myo-inositol 1,4,5-trisphosphate(6-) => ADP + H+ + 1D-myo-inositol 1,3,4,5-tetrakisphosphate(8-) | cytoplasm | - | HK35_RS10795 or WP_002898174.1 | -
Inositol-3, 4-Bisphosphate 4-Phosphatase | H2O + 1D-myo-Inositol 3,4-bisphosphate => 1D-myo-inositol 3-phosphate(2-) + phosphate | cytoplasm | 3.1.3.66 | HK35_RS21820 | -
Myo-Inositol 3-Phosphatase | H2O + 1D-myo-inositol 3-phosphate(2-) => myo-inositol + phosphate | cytoplasm | 3.1.3.25 | HK35_RS02840 or HK35_RS17595 or HK35_RS22390 | -
Myo-Inositol 4-Phosphatase | H2O + 1D-myo-inositol 4-phosphate(2-) => myo-inositol + phosphate | cytoplasm | 3.1.3.25 | HK35_RS22390 or HK35_RS02840 or HK35_RS17595 | -
myo-Inositol-hexakisphosphate 6-phosphohydrolase | H2O + myo-inositol hexakisphosphate(12-) <=> myo-inositol 1,3,4,5,6-pentakisphosphate(10-) + phosphate | cytoplasm | - | HK35_RS25570 or HK35_RS12475 or WP_002887797.1 | -

Genes: HK35_RS09445, HK35_RS21315, HK35_RS25950, WP_002886959.1, HK35_RS04645, HK35_RS25925, HK35_RS25935, HK35_RS06260, HK35_RS21820, WP_004140335.1, HK35_RS09450, HK35_RS09460, WP_004152192.1, HK35_RS10795, WP_002898174.1, HK35_RS02840, HK35_RS17595, HK35_RS22390, HK35_RS25570, HK35_RS12475, WP_002887797.1, WP_002920267.1